Xylene degradation in Janibacter terrae
Subsystem of 103817.8 (emmamglass/ProbioticsAndWomensHealth), a genome-scale metabolic model of Janibacter terrae. It holds 6 reactions and 7 genes.
The model file names no subsystems; reactions are grouped by the subsystem or pathway that their identifiers have in BiGG, VMH, KEGG or MetaCyc, so a group may be only a fragment of its pathway.
Gene identifiers with a prefix, such as jte:ASJ30_03820, appear to be sequence matches in KEGG and can belong to other species.

1. 4-Methylcatechol:oxygen 2,3-oxidoreductase(decyclizing) (rxn03607_c), EC 1.13.11.2
   4-Methylcatechol + O2 → 2-Hydroxy-5-methyl-cis,cis-muconic semialdehyde + H+  (cytosol)
   Genes: jte:ASJ30_03820 or jte:ASJ30_00040 or jte:ASJ30_03825

2. 2-Hydroxy-5-methyl-cis,cis-muconic-semialdehyde formylhydrolase (rxn04096_c), EC 3.7.1.9
   2-Hydroxy-5-methyl-cis,cis-muconic semialdehyde + H2O → 2-Hydroxy-cis-hex-2,4-dienoate + Formate + H+  (cytosol)
   Genes: jte:ASJ30_00170

3. 2-Hydroxy-5-Methyl-Cis,Cis-Muconic Semialdehyde:Nad+ 6-Oxidoreductase (rxn03654_c), EC 1.2.1.32
   H2O + NAD + 2-Hydroxy-5-methyl-cis,cis-muconic semialdehyde ⇌ 2-Hydroxy-5-methyl-cis,cis-muconate + NADH + 2 H+  (cytosol)
   Genes: jte:ASJ30_00120

4. 2-Hydroxy-5-Methyl-Cis,Cis-Muconate 2-Oxo-5-Methyl-Cis-Muconate Isomerase (rxn03690_c), EC 5.3.2.-
   2-Hydroxy-5-methyl-cis,cis-muconate ⇌ 2-Oxo-5-methyl-cis-muconate  (cytosol)
   Genes: jte:ASJ30_00115

5. 2-Oxo-5-methyl-cis-muconate carboxy-lyase (rxn03675_c), EC 4.1.1.77
   2-Oxo-5-methyl-cis-muconate + H+ → 2-Hydroxy-cis-hex-2,4-dienoate + CO2  (cytosol)
   Genes: jte:ASJ30_00110

6. 3-Methylcatechol:oxygen 2,3-oxidoreductase(decyclizing) (rxn02861_c), EC 1.13.11.2
   O2 + 3-Methylcatechol → 2-Hydroxy-6-oxo-hept-2,4-dienoate + H+  (cytosol)
   Genes: jte:ASJ30_03820 or jte:ASJ30_00040 or jte:ASJ30_03825

Genes: jte:ASJ30_00170, jte:ASJ30_03820, jte:ASJ30_00040, jte:ASJ30_03825, jte:ASJ30_00120, jte:ASJ30_00110, jte:ASJ30_00115